tropane alkaloids biosynthesis in Hyphomicrobium nitrativorans
Subsystem of Hyphomicrobium-nitrativorans (paromita98/RECONSTRUCTION-OF-GENOME-SCALE-METABOLIC-MODEL), a genome-scale metabolic model of Hyphomicrobium nitrativorans. It holds 15 reactions and 4 genes.

- NAD + PLCT <-> H+ + NADH + Phenylpyruvate in the cytosol. Phenyllactate:NAD+ oxidoreductase (EC 1.1.1.110, 1.1.1.222), no gene assigned.
- 2-Oxoglutarate + L-Phenylalanine <-> L-Glutamate + Phenylpyruvate in the cytosol. L-Phenylalanine:2-oxoglutarate aminotransferase (EC 2.6.1.1, 2.6.1.57, 2.6.1.27), encoded by NC_022997_1_1834355_1835497 or NC_022997_1_1912872_1914077.
- 2-Oxoglutarate + L-Tyrosine <-> L-Glutamate + p-hydroxyphenylpyruvate in the cytosol. L-Tyrosine:2-oxoglutarate aminotransferase (EC 2.6.1.1), encoded by NC_022997_1_1834355_1835497 or NC_022997_1_1912872_1914077.
- L-Glutamate + 4-methylthio 2-oxobutyrate <-> 2-Oxoglutarate + L-Methionine in the cytosol. 2-keto-4-methylthiobutyrate transamination (EC 2.6.1.57), encoded by NC_022997_1_1834355_1835497.
- O2 + 2-Oxoglutarate + Daturine -> CO2 + Succinate + (6S)-Hydroxyhyoscyamine in the cytosol. L-Hyoscyamine,2-oxoglytarate:oxygen oxidoreductase ((6S)-hydroxylating) (EC 1.14.11.11), encoded by NC_022997_1_894771_895445.
- O2 + 2-Oxoglutarate + Daturine -> CO2 + Succinate + Anisodamine in the cytosol. L-Hyoscyamine,2-oxoglytarate:oxygen oxidoreductase ((6S)-hydroxylating) (EC 1.14.11.11), encoded by NC_022997_1_894771_895445.
- NAD + HPL <-> H+ + NADH + p-hydroxyphenylpyruvate in the cytosol. 4-hydroxyphenyllactate:NAD+ oxidoreductase (EC 1.1.1.110, 1.1.1.222), no gene assigned.
- NAD + (R)-3-(4-Hydroxyphenyl)lactate <-> H+ + NADH + p-hydroxyphenylpyruvate in the cytosol. (R)-3-(4-hydroxyphenyl)lactate:NAD+ 2-oxidoreductase (EC 1.1.1.110, 1.1.1.222), no gene assigned.
- NADP + HPL <-> H+ + NADPH + p-hydroxyphenylpyruvate in the cytosol. 4-Hydroxyphenyllactate:NADP+ oxidoreductase (EC 1.1.1.110, 1.1.1.222), no gene assigned.
- NADP + (R)-3-(4-Hydroxyphenyl)lactate <-> H+ + NADPH + p-hydroxyphenylpyruvate in the cytosol. (R)-3-(4-hydroxyphenyl)lactate:NADP+ 2-oxidoreductase (EC 1.1.1.110, 1.1.1.222), no gene assigned.
- NADP + PLCT <-> H+ + NADPH + Phenylpyruvate in the cytosol. Phenyllactate:NADP+ oxidoreductase (EC 1.1.1.110, 1.1.1.222), no gene assigned.
- Oxaloacetate + Pretyrosine <-> L-Aspartate + Prephenate in the cytosol. L-arogenate:2-oxoglutarate aminotransferase (EC 2.6.1.78), encoded by NC_022997_1_1834355_1835497 or NC_022997_1_1912872_1914077.
- NAD + Indolelactate <-> H+ + NADH + Indolepyruvate in the cytosol. Indolelactate:NAD+ oxidoreductase (EC 1.1.1.110, 1.1.1.222), no gene assigned.
- NADP + Tropine <-> H+ + NADPH + Tropinone in the cytosol. pseudotropine:NADP+ 3-oxidoreductase (EC 1.1.1.206), encoded by NC_022997_1_2796566_2796030.
- H+ + NADPH + Tropinone <-> NADP + Pseudotropine in the cytosol. pseudotropine:NADP+ 3-oxidoreductase (EC 1.1.1.206), encoded by NC_022997_1_2796566_2796030.

Genes: NC_022997_1_1834355_1835497, NC_022997_1_1912872_1914077, NC_022997_1_2796566_2796030, NC_022997_1_894771_895445